One subsystem of AL3-h (cdanielmachado/yeast_36_strains), a genome-scale metabolic model of Saccharomyces cerevisiae S288C: 35 reactions and 10 genes.
The model file names no subsystems; reactions are grouped by the subsystem or pathway that their identifiers have in BiGG, VMH, KEGG or MetaCyc, so a group may be only a fragment of its pathway.

1. Acyl CoA oxidase  decanoyl CoA   peroxisomal
   Decanoyl-CoA (n-C10:0CoA) + O2 → Trans-Dec-2-enoyl-CoA + Hydrogen peroxide  (peroxisome/glyoxysome)
   Genes: POX1 [YGL205W]

2. 3 hydroxyacyl CoA dehydratase  3 hydroxydecanoyl CoA   peroxisomal, EC 4.2.1.17, 4.2.1.74
   (S)-3-Hydroxydecanoyl-CoA ⇌ Trans-Dec-2-enoyl-CoA + H2O  (peroxisome/glyoxysome)
   Genes: FOX2 [YKR009C]

3. Acyl CoA oxidase  dodecanoyl CoA   peroxisomal
   Dodecanoyl-CoA (n-C12:0CoA) + O2 → Trans-Dodec-2-enoyl-CoA + Hydrogen peroxide  (peroxisome/glyoxysome)
   Genes: POX1 [YGL205W]

4. 3 hydroxyacyl CoA dehydratase  3 hydroxydodecanoyl CoA   peroxisomal, EC 4.2.1.17, 4.2.1.74
   (S)-3-Hydroxydodecanoyl-CoA ⇌ Trans-Dodec-2-enoyl-CoA + H2O  (peroxisome/glyoxysome)
   Genes: FOX2 [YKR009C]

5. Acyl CpA oxidase  tetradecanoyl CoA   peroxisomal
   O2 + Tetradecanoyl-CoA (n-C14:0CoA) → Hydrogen peroxide + Trans-Tetradec-2-enoyl-CoA  (peroxisome/glyoxysome)
   Genes: POX1 [YGL205W]

6. 3 hydroxyacyl CoA dehydratase  3 hydroxytetradecanoyl CoA   peroxisomal, EC 4.2.1.17, 4.2.1.74
   (S)-3-Hydroxytetradecanoyl-CoA ⇌ H2O + Trans-Tetradec-2-enoyl-CoA  (peroxisome/glyoxysome)
   Genes: FOX2 [YKR009C]

7. Acyl CoA oxidase  hexacanoyl CoA   peroxisomal
   Hexacosanoyl CoA n C260CoA + O2 → Hydrogen peroxide + Trans Hexacos 2 enoyl CoA  (peroxisome/glyoxysome)
   Genes: POX1 [YGL205W]

8. 3 hydroxyacyl CoA dehydratase  3 hydroxyhexacosyl CoA   peroxisomal, EC 4.2.1.17
   H2O + Trans Hexacos 2 enoyl CoA ⇌ S 3 Hydroxyhexacosyl CoA  (peroxisome/glyoxysome)
   Genes: FOX2 [YKR009C]

9. 3 hydroxyacyl CoA dehydrogenase  3 oxohexacosyl CoA   peroxisomal, EC 1.1.1.35
   S 3 Hydroxyhexacosyl CoA + NAD+ ⇌ 3 Oxohexacosyl CoA + H+ + NADH  (peroxisome/glyoxysome)
   Genes: FOX2 [YKR009C]

10. Fatty acid  CoA ligase  tetradecanoate
   ATP + CoA + Tetradecanoate (n-C14:0) ⇌ AMP + Diphosphate + Tetradecanoyl-CoA (n-C14:0CoA)  (cytosol)
   Genes: FAA3 [YIL009W] or FAA1 [YOR317W] or FAA4 [YMR246W]

11. Fatty acid oxidation
   6 CoA + 6 H2O + 6 NAD+ + NADPH + 6 O2 + Tetradecenoyl-CoA (n-C14:1CoA) → 7 Acetyl-CoA + 6 Hydrogen peroxide + 5 H+ + 6 NADH + NADP+  (peroxisome/glyoxysome)
   Genes: (POX1 [YGL205W] and FOX2 [YKR009C] and DCI1 [YOR180C] and POT1 [YIL160C] and SPS19 [YNL202W]) or (POX1 [YGL205W] and FOX2 [YKR009C] and ECI1 [YLR284C] and POT1 [YIL160C] and SPS19 [YNL202W]) or (POX1 [YGL205W] and FOX2 [YKR009C] and DCI1 [YOR180C] and ECI1 [YLR284C] and POT1 [YIL160C] and SPS19 [YNL202W])

12. Fatty acid oxidation
   6 CoA + 6 H2O + 6 NAD+ + 5 O2 + Tetradecenoyl-CoA (n-C14:1CoA) → 7 Acetyl-CoA + 5 Hydrogen peroxide + 6 H+ + 6 NADH  (peroxisome/glyoxysome)
   Genes: (POT1 [YIL160C] and ECI1 [YLR284C] and FOX2 [YKR009C] and POX1 [YGL205W]) or (POT1 [YIL160C] and DCI1 [YOR180C] and FOX2 [YKR009C] and POX1 [YGL205W])

13. Fatty acid oxidation
   7 CoA + 7 H2O + Hexadecenoyl-CoA (n-C16:1CoA) + 7 NAD+ + NADPH + 7 O2 → 8 Acetyl-CoA + 7 Hydrogen peroxide + 6 H+ + 7 NADH + NADP+  (peroxisome/glyoxysome)
   Genes: (POX1 [YGL205W] and FOX2 [YKR009C] and DCI1 [YOR180C] and POT1 [YIL160C] and SPS19 [YNL202W]) or (POX1 [YGL205W] and FOX2 [YKR009C] and ECI1 [YLR284C] and POT1 [YIL160C] and SPS19 [YNL202W]) or (POX1 [YGL205W] and FOX2 [YKR009C] and DCI1 [YOR180C] and ECI1 [YLR284C] and POT1 [YIL160C] and SPS19 [YNL202W])

14. Fatty acid oxidation
   7 CoA + 7 H2O + Hexadecenoyl-CoA (n-C16:1CoA) + 7 NAD+ + 6 O2 → 8 Acetyl-CoA + 6 Hydrogen peroxide + 7 H+ + 7 NADH  (peroxisome/glyoxysome)
   Genes: (POT1 [YIL160C] and ECI1 [YLR284C] and FOX2 [YKR009C] and POX1 [YGL205W]) or (POT1 [YIL160C] and DCI1 [YOR180C] and FOX2 [YKR009C] and POX1 [YGL205W])

15. Fatty acid oxidation
   8 CoA + 8 H2O + 8 NAD+ + NADPH + 8 O2 + Octadecenoyl-CoA (n-C18:1CoA) → 9 Acetyl-CoA + 8 Hydrogen peroxide + 7 H+ + 8 NADH + NADP+  (peroxisome/glyoxysome)
   Genes: (POX1 [YGL205W] and FOX2 [YKR009C] and DCI1 [YOR180C] and POT1 [YIL160C] and SPS19 [YNL202W]) or (POX1 [YGL205W] and FOX2 [YKR009C] and ECI1 [YLR284C] and POT1 [YIL160C] and SPS19 [YNL202W]) or (POX1 [YGL205W] and FOX2 [YKR009C] and DCI1 [YOR180C] and ECI1 [YLR284C] and POT1 [YIL160C] and SPS19 [YNL202W])

16. Fatty acid oxidation
   8 CoA + 8 H2O + 8 NAD+ + 7 O2 + Octadecenoyl-CoA (n-C18:1CoA) → 9 Acetyl-CoA + 7 Hydrogen peroxide + 8 H+ + 8 NADH  (peroxisome/glyoxysome)
   Genes: (POT1 [YIL160C] and ECI1 [YLR284C] and FOX2 [YKR009C] and POX1 [YGL205W]) or (POT1 [YIL160C] and DCI1 [YOR180C] and FOX2 [YKR009C] and POX1 [YGL205W])

17. Fatty acid oxidation
   8 CoA + 8 H2O + 8 NAD+ + 2 NADPH + 8 O2 + Octadecynoyl CoA n C182CoA → 9 Acetyl-CoA + 8 Hydrogen peroxide + 6 H+ + 8 NADH + 2 NADP+  (peroxisome/glyoxysome)
   Genes: (POX1 [YGL205W] and FOX2 [YKR009C] and ECI1 [YLR284C] and POT1 [YIL160C] and SPS19 [YNL202W]) or (POX1 [YGL205W] and FOX2 [YKR009C] and DCI1 [YOR180C] and POT1 [YIL160C] and SPS19 [YNL202W]) or (POX1 [YGL205W] and FOX2 [YKR009C] and DCI1 [YOR180C] and ECI1 [YLR284C] and POT1 [YIL160C] and SPS19 [YNL202W])

18. Fatty acid oxidation
   8 CoA + 8 H2O + 8 NAD+ + NADPH + 7 O2 + Octadecynoyl CoA n C182CoA → 9 Acetyl-CoA + 7 Hydrogen peroxide + 7 H+ + 8 NADH + NADP+  (peroxisome/glyoxysome)
   Genes: (POX1 [YGL205W] and FOX2 [YKR009C] and ECI1 [YLR284C] and POT1 [YIL160C] and SPS19 [YNL202W]) or (POX1 [YGL205W] and FOX2 [YKR009C] and DCI1 [YOR180C] and POT1 [YIL160C] and SPS19 [YNL202W])

19. Fatty acid oxidation
   8 CoA + 8 H2O + 8 NAD+ + 6 O2 + Octadecynoyl CoA n C182CoA → 9 Acetyl-CoA + 6 Hydrogen peroxide + 8 H+ + 8 NADH  (peroxisome/glyoxysome)
   Genes: (POT1 [YIL160C] and ECI1 [YLR284C] and FOX2 [YKR009C] and POX1 [YGL205W]) or (POT1 [YIL160C] and DCI1 [YOR180C] and FOX2 [YKR009C] and POX1 [YGL205W])

20. Fatty acid oxidation  tetradecansoyl CoA   peroxisomal
   3 CoA + 3 H2O + 3 NAD+ + 3 O2 + Tetracosanoyl CoA n C240CoA → 3 Acetyl-CoA + 3 Hydrogen peroxide + 3 H+ + 3 NADH + Stearoyl-CoA (n-C18:0CoA)  (peroxisome/glyoxysome)
   Genes: POT1 [YIL160C] and FOX2 [YKR009C] and POX1 [YGL205W]

21. Acyl CoA oxidase  octadecanoyl CoA   peroxisomal
   O2 + Stearoyl-CoA (n-C18:0CoA) → Hydrogen peroxide + Trans-Octadec-2-enoyl-CoA  (peroxisome/glyoxysome)
   Genes: POX1 [YGL205W]

22. 3 hydroxyacyl CoA dehydratase  3 hydroxyoctadecanoyl CoA   peroxisomal, EC 4.2.1.134, 4.2.1.17
   (S)-3-Hydroxyoctadecanoyl-CoA ⇌ H2O + Trans-Octadec-2-enoyl-CoA  (peroxisome/glyoxysome)
   Genes: FOX2 [YKR009C]

23. Peroxisomal acyl CoA thioesterase, EC 3.1.2.2
   H2O + Stearoyl-CoA (n-C18:0CoA) → CoA + H+ + Octadecanoate (n-C18:0)  (peroxisome/glyoxysome)
   Genes: TES1 [YJR019C]

24. Fatty acid oxidation  octanoyl CoA   peroxisomal
   3 CoA + 3 H2O + 3 NAD+ + 3 O2 + Octanoyl-CoA (n-C8:0CoA) → 4 Acetyl-CoA + 3 Hydrogen peroxide + 3 H+ + 3 NADH  (peroxisome/glyoxysome)
   Genes: POT1 [YIL160C] and FOX2 [YKR009C] and POX1 [YGL205W]

25. 3 hydroxyacyl CoA dehydrogenase  3 oxodecanoyl CoA   peroxisomal, EC 1.1.1.211, 1.1.1.35
   3-Oxodecanoyl-CoA + H+ + NADH ⇌ (S)-3-Hydroxydecanoyl-CoA + NAD+  (peroxisome/glyoxysome)
   Genes: FOX2 [YKR009C]

26. 3 hydroxyacyl CoA dehydrogenase  3 oxodecanoyl CoA   peroxisomal, EC 1.1.1.211, 1.1.1.35
   3-Oxododecanoyl-CoA + H+ + NADH ⇌ (S)-3-Hydroxydodecanoyl-CoA + NAD+  (peroxisome/glyoxysome)
   Genes: FOX2 [YKR009C]

27. 3 Hydroxyacyl CoA dehydrogenase  3 oxotetradecanoyl CoA   peroxisomal, EC 1.1.1.211, 1.1.1.35
   3-Oxotetradecanoyl-CoA + H+ + NADH ⇌ (S)-3-Hydroxytetradecanoyl-CoA + NAD+  (peroxisome/glyoxysome)
   Genes: FOX2 [YKR009C]

28. 3 hydroxyacyl CoA dehydrogenase  3 oxohexadecanoyl CoA   peroxisomal, EC 1.1.1.211, 1.1.1.35
   3-Oxohexadecanoyl-CoA + H+ + NADH ⇌ (S)-3-Hydroxyhexadecanoyl-CoA + NAD+  (peroxisome/glyoxysome)
   Genes: FOX2 [YKR009C]

29. 3 hydroxyacyl CoA dehydratase  3 hydroxyhexadecanoyl CoA   peroxisomal, EC 4.2.1.17, 4.2.1.74
   (S)-3-Hydroxyhexadecanoyl-CoA ⇌ H2O + Trans-Hexadec-2-enoyl-CoA  (peroxisome/glyoxysome)
   Genes: FOX2 [YKR009C]

30. 3 hydroxyacyl CoA dehydrogenase  3 oxooctadecanoyl CoA   peroxisomal, EC 1.1.1.35
   3-Oxooctadecanoyl-CoA + H+ + NADH ⇌ (S)-3-Hydroxyoctadecanoyl-CoA + NAD+  (peroxisome/glyoxysome)
   Genes: FOX2 [YKR009C]

31. Peroxisomal acyl CoA thioesterase, EC 3.1.2.2
   Decanoyl-CoA (n-C10:0CoA) + H2O → CoA + Decanoate (n-C10:0) + H+  (peroxisome/glyoxysome)
   Genes: TES1 [YJR019C]

32. Peroxisomal acyl CoA thioesterase, EC 3.1.2.2
   Dodecanoyl-CoA (n-C12:0CoA) + H2O → CoA + Dodecanoate (n-C12:0) + H+  (peroxisome/glyoxysome)
   Genes: TES1 [YJR019C]

33. Peroxisomal acyl CoA thioesterase
   H2O + Tetracosanoyl CoA n C240CoA → CoA + H+ + Tetracosanoate n C240  (peroxisome/glyoxysome)
   Genes: TES1 [YJR019C]

34. Peroxisomal acyl CoA thioesterase, EC 3.1.2.2
   H2O + Tetradecanoyl-CoA (n-C14:0CoA) → CoA + H+ + Tetradecanoate (n-C14:0)  (peroxisome/glyoxysome)
   Genes: TES1 [YJR019C]

35. Peroxisomal acyl CoA thioesterase
   H2O + Octanoyl-CoA (n-C8:0CoA) → CoA + H+ + Octanoate (n-C8:0)  (peroxisome/glyoxysome)
   Genes: TES1 [YJR019C]

Genes: POX1, FOX2, FAA3, FAA1, FAA4, DCI1, POT1, SPS19, ECI1, TES1

Subsystem: Fatty Acid Degradation